EMBL GEMs Vibrio parahaemolyticus RIMD 2210633: Oxidative Phosphorylation
Organism: Vibrio parahaemolyticus RIMD 2210633
33 reactions and 49 genes.
The model file names no subsystems; reactions are grouped by the subsystem or pathway that their identifiers have in BiGG, VMH, KEGG or MetaCyc, so a group may be only a fragment of its pathway.

reaction | equation | compartment | EC | gene rule | PMID
Cytochrome oxidase bd (ubiquinol-8: 2 protons) | 2 H+ [cytosol] + 0.5 O2 [cytosol] + Ubiquinol-8 [cytosol] => H2O [cytosol] + Ubiquinone-8 [cytosol] + 2 H+ [extracellular space] | several | - | NP_797432.1 and NP_797433.1 | -
Cytochrome oxidase bd (ubiquinol-8: 2 protons) (periplasm) | 2 H+ [cytosol] + 0.5 O2 [cytosol] + Ubiquinol-8 [cytosol] => H2O [cytosol] + Ubiquinone-8 [cytosol] + 2 H+ [periplasm] | several | - | (NP_797432.1 and NP_797433.1) or (NP_800647.1 and NP_800648.1) | -
Cytochrome oxidase bo3 (ubiquinol-8: 4 protons) (periplasm) | 4 H+ [cytosol] + 0.5 O2 [cytosol] + Ubiquinol-8 [cytosol] => H2O [cytosol] + Ubiquinone-8 [cytosol] + 4 H+ [periplasm] | several | - | NP_800137.1 and NP_800138.1 and NP_800139.1 and NP_800140.1 | -
Glycerol-3-phosphate dehydrogenase (ubiquinone-8) | Glycerol 3-phosphate + Ubiquinone-8 => Dihydroxyacetone phosphate + Ubiquinol-8 | cytosol | - | NP_798767.1 | -
Glucose dehydrogenase (ubiquinone-8 as acceptor) (periplasm) | Ubiquinone-8 [cytosol] + D-Glucose [periplasm] + H2O [periplasm] => Ubiquinol-8 [cytosol] + D-Gluconate [periplasm] + H+ [periplasm] | several | - | NP_800075.1 | -
D-lactate dehydrogenase | D-Lactate + Ubiquinone-8 => Pyruvate + Ubiquinol-8 | cytosol | - | NP_800515.1 | -
L-Lactate dehydrogenase (ubiquinone) | L-Lactate + Ubiquinone-8 => Pyruvate + Ubiquinol-8 | cytosol | 1.1.2.3 | NP_801009.1 | -
NADH dehydrogenase (ubiquinone-8 ) | H+ + NADH + Ubiquinone-8 => NAD+ + Ubiquinol-8 | cytosol | - | NP_797350.1 | -
NADPH Quinone Reductase (Ubiquinone-8) | H+ + NADPH + Ubiquinone-8 => NADP+ + Ubiquinol-8 | cytosol | - | NP_798921.1 | -
NAD transhydrogenase | NAD+ + NADPH => NADH + NADP+ | cytosol | 1.6.1.3 | NP_799321.1 or (NP_800431.1 and NP_800432.1) | -
Nitrite Reductase (NADH) | 5 H+ + 3 NADH + Nitrite => 2 H2O + 3 NAD+ + Ammonium | cytosol | 1.7.1.4 | (NP_800496.2 and NP_800497.1) or (NP_800564.1 and NP_800565.1) | -
Succinate dehyrdogenase | FADH2 + Ubiquinone-8 => FAD + Ubiquinol-8 | cytosol | - | NP_797222.1 and NP_797223.1 and NP_797224.1 and NP_797225.1 | -
Tetrathionate Dehydrogenase ubiquinone 8  periplasm | Ubiquinol-8 [cytosol] + Tetrathionate [periplasm] => Ubiquinone-8 [cytosol] + 2 H+ [periplasm] + 2 Thiosulfate [periplasm] | several | - | - | -
NAD(P) transhydrogenase | NADH [cytosol] + NADP+ [cytosol] + 2 H+ [extracellular space] => 2 H+ [cytosol] + NAD+ [cytosol] + NADPH [cytosol] | several | 1.6.1.1 | NP_800431.1 and NP_800432.1 | -
NAD(P) transhydrogenase (periplasm) | NADH [cytosol] + NADP+ [cytosol] + 2 H+ [periplasm] => 2 H+ [cytosol] + NAD+ [cytosol] + NADPH [cytosol] | several | 1.6.1.1 | NP_800431.1 and NP_800432.1 | -
Thioredoxin reductase (NADPH) | H+ + NADPH + Oxidized thioredoxin => NADP+ + Reduced thioredoxin | cytosol | 1.8.1.9 | NP_797630.1 or NP_800482.1 or NP_801194.1 or (NP_797630.1 and NP_799380.1) or (NP_797630.1 and NP_800482.1) | -
CYO1b | 0.5 O2 + 2 Ferrocytochrome c C42H53FeN8O6S2 => H2O + 2 Ferricytochrome c | cytosol | - | (NP_797920.1 and NP_797921.1 and NP_797922.1 and NP_797923.1) or (NP_800046.1 and NP_800047.1 and NP_800048.1 and NP_800049.1) | -
CYO1 KT | 2 H+ [cytosol] + Ubiquinol-8 [cytosol] + 2 Ferricytochrome c [cytosol] => Ubiquinone-8 [cytosol] + 2 H+ [periplasm] + 2 Ferrocytochrome c C42H53FeN8O6S2 [cytosol] | several | - | NP_796820.1 and NP_796821.1 and NP_796822.1 | -
Cytochrome oxidase bd (menaquinol-8: 2 protons) (periplasm) | 2 H+ [cytosol] + Menaquinol 8 [cytosol] + 0.5 O2 [cytosol] => H2O [cytosol] + Menaquinone 8 [cytosol] + 2 H+ [periplasm] | several | - | NP_797432.1 and NP_797433.1 | -
L-Lactate dehydrogenase (menaquinone) | L-Lactate + Menaquinone 8 => Menaquinol 8 + Pyruvate | cytosol | 1.1.2.3 | NP_801009.1 | -
Dimethyl sulfoxide reductase (Menaquinol 8) | Menaquinol 8 [cytosol] + Dimethyl sulfoxide [extracellular space] => Menaquinone 8 [cytosol] + Dimethyl sulfide [extracellular space] + H2O [extracellular space] | several | - | NP_799637.1 and NP_799638.1 | -
NADH dehydrogenase (menaquinone-8 & 0 protons) | H+ + Menaquinone 8 + NADH => Menaquinol 8 + NAD+ | cytosol | - | NP_797350.1 or NP_798659.1 | -
Dimethyl sulfoxide reductase (Menaquinol 8) (periplasm) | Menaquinol 8 [cytosol] + Dimethyl sulfoxide [periplasm] => Menaquinone 8 [cytosol] + Dimethyl sulfide [periplasm] + H2O [periplasm] | several | - | NP_799637.1 and NP_799638.1 | -
NADPH Quinone Reductase (Menaquinone-8) | H+ + Menaquinone 8 + NADPH => Menaquinol 8 + NADP+ | cytosol | - | NP_798659.1 | -
Trimethylamine N-oxide reductase (menaquinol 8) | Menaquinol 8 [cytosol] + H+ [extracellular space] + Trimethylamine N-oxide [extracellular space] => Menaquinone 8 [cytosol] + H2O [extracellular space] + Trimethylamine [extracellular space] | several | - | (NP_797540.1 and NP_797541.1) or (NP_799637.1 and NP_799638.1) | -
Trimethylamine N-oxide reductase (menaquinol 8) (periplasm) | Menaquinol 8 [cytosol] + H+ [periplasm] + Trimethylamine N-oxide [periplasm] => Menaquinone 8 [cytosol] + H2O [periplasm] + Trimethylamine [periplasm] | several | - | (NP_797540.1 and NP_797541.1) or (NP_799637.1 and NP_799638.1) | -
Dimethyl sulfoxide reductase (Demethylmenaquinol 8) | 2-Demethylmenaquinol 8 [cytosol] + Dimethyl sulfoxide [extracellular space] => 2-Demethylmenaquinone 8 [cytosol] + Dimethyl sulfide [extracellular space] + H2O [extracellular space] | several | - | NP_799637.1 and NP_799638.1 | -
NADH dehydrogenase (demethylmenaquinone-8 & 0 protons) | 2-Demethylmenaquinone 8 + H+ + NADH => 2-Demethylmenaquinol 8 + NAD+ | cytosol | - | NP_797350.1 | -
Dimethyl sulfoxide reductase (Demethylmenaquinol 8) (periplasm) | 2-Demethylmenaquinol 8 [cytosol] + Dimethyl sulfoxide [periplasm] => 2-Demethylmenaquinone 8 [cytosol] + Dimethyl sulfide [periplasm] + H2O [periplasm] | several | - | NP_799637.1 and NP_799638.1 | -
Trimethylamine N-oxide reductase (demethylmenaquinol 8) | 2-Demethylmenaquinol 8 [cytosol] + H+ [extracellular space] + Trimethylamine N-oxide [extracellular space] => 2-Demethylmenaquinone 8 [cytosol] + H2O [extracellular space] + Trimethylamine [extracellular space] | several | - | (NP_797540.1 and NP_797541.1) or (NP_799637.1 and NP_799638.1) | -
Trimethylamine N-oxide reductase (demethylmenaquinol 8) (periplasm) | 2-Demethylmenaquinol 8 [cytosol] + H+ [periplasm] + Trimethylamine N-oxide [periplasm] => 2-Demethylmenaquinone 8 [cytosol] + H2O [periplasm] + Trimethylamine [periplasm] | several | - | (NP_797540.1 and NP_797541.1) or (NP_799637.1 and NP_799638.1) | -
Fumarate reductase | Fumarate + Ubiquinol-8 => Ubiquinone-8 + Succinate | cytosol | - | NP_799219.1 and NP_799220.1 and NP_799221.1 and NP_799222.1 | -
Succinate dehydrogenase (irreversible) | Ubiquinone-8 + Succinate => Fumarate + Ubiquinol-8 | cytosol | - | NP_797222.1 and NP_797223.1 and NP_797224.1 and NP_797225.1 | -

Genes: NP_797920.1, NP_797921.1, NP_797922.1, NP_797923.1, NP_800046.1, NP_800047.1, NP_800048.1, NP_800049.1, NP_796820.1, NP_796821.1, NP_796822.1, NP_797432.1, NP_797433.1, NP_800647.1, NP_800648.1, NP_800137.1, NP_800138.1, NP_800139.1, NP_800140.1, NP_799637.1, NP_799638.1, NP_799219.1, NP_799220.1, NP_799221.1, NP_799222.1, NP_798767.1, NP_800075.1, NP_800515.1, NP_801009.1, NP_797350.1, NP_798659.1, NP_798921.1, NP_799321.1, NP_800431.1, NP_800432.1, NP_800496.2, NP_800497.1, NP_800564.1, NP_800565.1, NP_797222.1, NP_797223.1, NP_797224.1, NP_797225.1, NP_797540.1, NP_797541.1, NP_797630.1, NP_800482.1, NP_801194.1, NP_799380.1